Inorganic Ion Transport and Metabolism in an organism or community that the file does not name
Subsystem of GCF_022693425.1 (pascalaldo/bigg_models_data), a genome-scale metabolic model of an organism or community that the file does not name. It holds 29 reactions and 22 genes.
The model file names no subsystems; reactions are grouped by the subsystem or pathway that their identifiers have in BiGG, VMH, KEGG or MetaCyc, so a group may be only a fragment of its pathway.

1. Calcium / sodium antiporter (1:1)
   Calcium [cytosol] + Sodium [periplasm] ⇌ Calcium [periplasm] + Sodium [cytosol]
   Genes: CLOINNGCF_022693425_11120

2. Iron (II) transport via ABC system (periplasm)
   ATP [cytosol] + Fe2+ [periplasm] + H2O [cytosol] → ADP [cytosol] + Fe2+ [cytosol] + H+ [cytosol] + Phosphate [cytosol]
   Genes: CLOINNGCF_022693425_02565 or CLOINNGCF_022693425_15090

3. Iron (+2) transport in via permease (no H+)
   Fe2+ [periplasm] → Fe2+ [cytosol]
   Genes: CLOINNGCF_022693425_01845

4. Ferroxidase, EC 1.16.3.1
   4 Fe2+ + 4 H+ + O2 → 4 Iron (Fe3+) + 2 H2O  (periplasm)

5. Iron (III) transport via ABC system (periplasm to cytoplasm), EC 3.6.3.30
   ATP [cytosol] + Iron (Fe3+) [periplasm] + H2O [cytosol] → ADP [cytosol] + Iron (Fe3+) [cytosol] + H+ [cytosol] + Phosphate [cytosol]
   Genes: CLOINNGCF_022693425_01615

6. Hydrogen sulfide oxidation
   Hydrogen sulfide + 2 O2 → 2 H+ + Sulfate  (cytosol)
   Genes: none (spontaneous)

7. Potassium ABC transporter (periplasm), EC 3.6.3.10, 3.6.3.12
   ATP [cytosol] + H2O [cytosol] + Potassium [periplasm] → ADP [cytosol] + H+ [cytosol] + Potassium [cytosol] + Phosphate [cytosol]
   Genes: CLOINNGCF_022693425_15495 or CLOINNGCF_022693425_15545 or (CLOINNGCF_022693425_15490 and CLOINNGCF_022693425_15495)

8. Magnesium (Mg+2) ABC transporter (ubtake, periplasm), EC 3.6.3.2
   ATP [cytosol] + H2O [cytosol] + Magnesium [periplasm] → ADP [cytosol] + H+ [cytosol] + Magnesium [cytosol] + Phosphate [cytosol]
   Genes: CLOINNGCF_022693425_15885

9. Manganese transport in via permease (no H+)
   Manganese [periplasm] → Manganese [cytosol]
   Genes: CLOINNGCF_022693425_01845

10. Manganese Mn2 transport via ABC system periplasm, EC 3.6.3.35
   ATP [cytosol] + H2O [cytosol] + Manganese [periplasm] → ADP [cytosol] + H+ [cytosol] + Manganese [cytosol] + Phosphate [cytosol]
   Genes: CLOINNGCF_022693425_04900

11. Ammonia reversible transport (periplasm)
   Ammonium [periplasm] ⇌ Ammonium [cytosol]
   Genes: none (spontaneous)

12. O2 transport via diffusion (periplasm)
   O2 [periplasm] ⇌ O2 [cytosol]
   Genes: none (spontaneous)

13. Phosphate transport via ABC system (uptake, periplasm), EC 3.6.3.27
   ATP [cytosol] + H2O [cytosol] + Phosphate [periplasm] → ADP [cytosol] + H+ [cytosol] + 2 Phosphate [cytosol]
   Genes: CLOINNGCF_022693425_08385

14. Selenatenate transport via ABC system (periplasm)
   ATP [cytosol] + H2O [cytosol] + Selenate [periplasm] → ADP [cytosol] + H+ [cytosol] + Phosphate [cytosol] + Selenate [cytosol]
   Genes: CLOINNGCF_022693425_14710 or CLOINNGCF_022693425_14750 or CLOINNGCF_022693425_18275

15. Selenate reductase
   Menaquinol 8 + Selenate → H2O + Menaquinone 8 + Selenite  (cytosol)
   Genes: CLOINNGCF_022693425_08200

16. Selenate transport via proton symport (periplasm)
   2 H+ [periplasm] + Selenate [periplasm] → 2 H+ [cytosol] + Selenate [cytosol]
   Genes: CLOINNGCF_022693425_14710

17. Cadmium (Cd+2) ABC transporter (periplasm), EC 3.6.3.3, 3.6.3.46
   ATP [cytosol] + Cadmium [cytosol] + H2O [cytosol] → ADP [cytosol] + Cadmium [periplasm] + H+ [cytosol] + Phosphate [cytosol]
   Genes: CLOINNGCF_022693425_10195

18. Cadmium (+2) transport in via permease (no H+)
   Cadmium [periplasm] → Cadmium [cytosol]
   Genes: CLOINNGCF_022693425_01845

19. Cobalt (Co+2) ABC transporter (periplasm)
   ATP [cytosol] + Co2+ [cytosol] + H2O [cytosol] → ADP [cytosol] + Co2+ [periplasm] + H+ [cytosol] + Phosphate [cytosol]
   Genes: CLOINNGCF_022693425_08950 or CLOINNGCF_022693425_10195

20. Cobalt transport in via permease (no H+)
   Co2+ [periplasm] → Co2+ [cytosol]
   Genes: CLOINNGCF_022693425_01845

21. Cobalt II transport via ABC system periplasm I
   ATP [cytosol] + Co2+ [periplasm] + H2O [cytosol] → ADP [cytosol] + Co2+ [cytosol] + H+ [cytosol] + Phosphate [cytosol]
   Genes: CLOINNGCF_022693425_08950

22. Copper (Cu+2) ABC transporter (periplasm), EC 3.6.3.4
   ATP [cytosol] + Copper [cytosol] + H2O [cytosol] → ADP [cytosol] + Copper [periplasm] + H+ [cytosol] + Phosphate [cytosol]
   Genes: CLOINNGCF_022693425_10195 or CLOINNGCF_022693425_20340

23. Copper transport in via permease (no H+)
   Copper [periplasm] → Copper [cytosol]
   Genes: CLOINNGCF_022693425_01845

24. Nickle (Ni+2) ABC transporter (periplasm), EC 3.6.3.24
   ATP [cytosol] + H2O [cytosol] + Nickel [cytosol] → ADP [cytosol] + H+ [cytosol] + Nickel [periplasm] + Phosphate [cytosol]
   Genes: CLOINNGCF_022693425_10195

25. Nickel transport via ABC system (uptake, periplasm), EC 3.6.3.24
   ATP [cytosol] + H2O [cytosol] + Nickel [periplasm] → ADP [cytosol] + H+ [cytosol] + Nickel [cytosol] + Phosphate [cytosol]
   Genes: CLOINNGCF_022693425_02310 or CLOINNGCF_022693425_08950 or (CLOINNGCF_022693425_02310 and CLOINNGCF_022693425_05235)

26. Zinc (Zn+2) ABC transporter, efflux (periplasm), EC 3.6.3.5
   ATP [cytosol] + H2O [cytosol] + Zinc [cytosol] → ADP [cytosol] + H+ [cytosol] + Phosphate [cytosol] + Zinc [periplasm]
   Genes: CLOINNGCF_022693425_10190 or CLOINNGCF_022693425_10195

27. Zinc transport in via permease (no H+)
   Zinc [periplasm] → Zinc [cytosol]
   Genes: CLOINNGCF_022693425_01845

28. Zinc (Zn+2) transport via ABC system (periplasm), EC 3.6.3.5
   ATP [cytosol] + H2O [cytosol] + Zinc [periplasm] → ADP [cytosol] + H+ [cytosol] + Phosphate [cytosol] + Zinc [cytosol]
   Genes: CLOINNGCF_022693425_04900 or CLOINNGCF_022693425_06510

Boundary reactions, extracellular space, both ways: Selenite.

Genes: CLOINNGCF_022693425_11120, CLOINNGCF_022693425_10195, CLOINNGCF_022693425_01845, CLOINNGCF_022693425_08950, CLOINNGCF_022693425_20340, CLOINNGCF_022693425_02565, CLOINNGCF_022693425_15090, CLOINNGCF_022693425_01615, CLOINNGCF_022693425_15495, CLOINNGCF_022693425_15545, CLOINNGCF_022693425_15490, CLOINNGCF_022693425_15885, CLOINNGCF_022693425_04900, CLOINNGCF_022693425_02310, CLOINNGCF_022693425_05235, CLOINNGCF_022693425_08385, CLOINNGCF_022693425_08200, CLOINNGCF_022693425_14710, CLOINNGCF_022693425_14750, CLOINNGCF_022693425_18275, CLOINNGCF_022693425_10190, CLOINNGCF_022693425_06510